Model Exported from COBRA Toolbox (hongzhonglu/yeast_GEM_multi_omics_analysis): One carbon pool by folate
Organism: Saccharomyces cerevisiae S288C
12 reactions and 10 genes.

- 5,10-methylenetetrahydrofolate + H+ + NADPH → 5-methyltetrahydrofolate + NADP(+) in the cytoplasm. 5,10-methylenetetrahydrofolate reductase (NADPH), encoded by MET13 [YGL125W] or MET12 [YPL023C]. model.S(601,63) curated (PR #222)
- 5,10-methylenetetrahydrofolate + NADP(+) ⇌ 5,10-methenyl-THF + NADPH in the cytoplasm. methylenetetrahydrofolate dehydrogenase (NADP), encoded by ADE3 [YGR204W].
- 5,10-methenyl-THF + H2O ⇌ 10-formyl-THF + H+ in the cytoplasm. methenyltetrahydrofolate cyclohydrolase, encoded by ADE3 [YGR204W].
- ATP + formate + THF ⇌ 10-formyl-THF + ADP + phosphate in the cytoplasm. formate-tetrahydrofolate ligase, encoded by ADE3 [YGR204W].
- 5-formyltetrahydrofolic acid + ATP → 5,10-methenyl-THF + ADP + phosphate in the cytoplasm. 5-formethyltetrahydrofolate cyclo-ligase, encoded by FAU1 [YER183C].
- ATP + formate + THF ⇌ 10-formyl-THF + ADP + phosphate in the cytoplasm. formate-tetrahydrofolate ligase, encoded by MIS1 [YBR084W].
- 5,10-methenyl-THF + H2O ⇌ 10-formyl-THF + H+ in the cytoplasm. methenyltetrahydrifikate cyclohydrolase, encoded by MIS1 [YBR084W].
- 5,10-methylenetetrahydrofolate + NAD → 5,10-methenyl-THF + NADH in the cytoplasm. methylenetetrahydrofolate dehydrogenase (NAD), encoded by MTD1 [YKR080W].
- 5,10-methylenetetrahydrofolate + NADP(+) ⇌ 5,10-methenyl-THF + NADPH in the cytoplasm. methylenetetrahydrofolate dehydrogenase (NADP), encoded by MIS1 [YBR084W].
- 5,10-methenyl-THF + H2O → 5-formyltetrahydrofolic acid + H+ in the cytoplasm. tetrahydrofolate aminomethyltransferase, encoded by GCV3 [YAL044C] and GCV1 [YDR019C] and LPD1 [YFL018C] and GCV2 [YMR189W].
- 5-formyltetrahydrofolic acid + ATP → 5,10-methenyl-THF + ADP + phosphate in the cytoplasm. 5-formethyltetrahydrofolate cyclo-ligase, encoded by FAU1 [YER183C].
- 5-formyltetrahydrofolic acid + ATP + H2O → 10-formyl-THF + ADP + H+ + phosphate in the cytoplasm. 5-formyltetrahydrofolate:10-formyltetrahydrofolate isomerase, encoded by FAU1 [YER183C].

Genes: MET13, MET12, FAU1, ADE3, MIS1, MTD1, GCV3, GCV1, LPD1, GCV2